# Cardiolipin Biosynthesis CL(8:0/11:0/a-13:0/17:0) (SMP0669072)

Organism: Rattus norvegicus
Category: Metabolite Pathway / Metabolic
Propagated by homology from SMP0227728

## Summary
Cardiolipin (CL) is an important component of the inner mitochondrial membrane where it constitutes about 20% of the total lipid composition. It is essential for the optimal function of numerous enzymes that are involved in mitochondrial energy metabolism (Wikipedia). Cardiolipin biosynthesis occurs mainly in the mitochondria, but there also exists an alternative synthesis route for CDP-diacylglycerol that takes place in the endoplasmic reticulum. This second route may supplement this pathway. All membrane-localized enzymes are coloured dark green in the image. First, dihydroxyacetone phosphate (or glycerone phosphate) from glycolysis is used by the cytosolic enzyme glycerol-3-phosphate dehydrogenase [NAD(+)] to synthesize sn-glycerol 3-phosphate. Second, the mitochondrial outer membrane enzyme glycerol-3-phosphate acyltransferase esterifies an acyl-group to the sn-1 position of sn-glycerol 3-phosphate to form 1-acyl-sn-glycerol 3-phosphate (lysophosphatidic acid or LPA). Third, the enzyme 1-acyl-sn-glycerol-3-phosphate acyltransferase converts LPA into phosphatidic acid (PA or 1,2-diacyl-sn-glycerol 3-phosphate) by esterifying an acyl-group to the sn-2 position of the glycerol backbone. PA is then transferred to the inner mitochondrial membrane to continue cardiolipin synthesis. Fourth, magnesium-dependent phosphatidate cytidylyltransferase catalyzes the conversion of PA into CDP-diacylglycerol. Fifth, CDP-diacylglycerol--glycerol-3-phosphate 3-phosphatidyltransferase synthesizes phosphatidylglycerophosphate (PGP). Sixth, phosphatidylglycerophosphatase and protein-tyrosine phosphatase dephosphorylates PGP to form phosphatidylglycerol (PG). Last, cardiolipin synthase catalyzes the synthesis of cardiolipin by transferring a phosphatidyl group from a second CDP-diacylglycerol to PG. It requires a divalent metal cation cofactor.

## References
PMID 15057822, PMID 22673903, PMID 15489334, PMID 15632090